One subsystem of Model Exported from COBRA Toolbox (arendma/COMMIT), a genome-scale metabolic model of Chlamydomonas reinhardtii: 26 reactions and 23 genes.

- PP-Dol(-a1)GlcNAc(4-b1)GlcNAc + GDP-D-mannose -> PP-Dol(-a1)GlcNAc(4-b1)GlcNAc(4-b1)Man + GDP + H+ in the cytosol. chitobiosyldiphosphodolichol beta-mannosyltransferase, encoded by Cre12.g516550.t1.2.
- PP-Dol(-a1)GlcNAc(4-b1)GlcNAc(4-b1)Man + GDP-D-mannose -> PP-Dol(-a1)GlcNAc(4-b1)GlcNAc(4-b1)Man(3-a1)Man + GDP + H+ in the cytosol. alpha-1,3-mannosyltransferase (doldpglcnacglcnacmanman), encoded by Cre02.g095147.t1.1.
- PP-Dol(-a1)GlcNAc(4-b1)GlcNAc(4-b1)Man(3-a1)Man + GDP-D-mannose -> PP-Dol(-a1)GlcNAc(4-b1)GlcNAc(4-b1)Man[(6-a1)Man](3-a1)Man + GDP + H+ in the cytosol. alpha-1,6-mannosyltransferase (doldpglcnacglcnacman(man)man), encoded by Cre02.g095147.t1.1.
- PP-Dol(-a1)GlcNAc(4-b1)GlcNAc(4-b1)Man[(6-a1)Man](3-a1)Man + GDP-D-mannose -> PP-Dol(-a1)GlcNAc(4-b1)GlcNAc(4-b1)Man[(6-a1)Man](3-a1)Man(2-a1)Man + GDP + H+ in the cytosol. alpha-1,2-mannosyltransferase (doldpglcnacglcnacman(man)manman), encoded by Cre01.g058521.t1.1.
- PP-Dol(-a1)GlcNAc(4-b1)GlcNAc(4-b1)Man[(6-a1)Man](3-a1)Man(2-a1)Man + GDP-D-mannose -> PP-Dol(-a1)GlcNAc(4-b1)GlcNAc(4-b1)Man[(6-a1)Man](3-a1)Man(2-a1)Man(2-a1)Man + GDP + H+ in the cytosol. alpha-1,2-mannosyltransferase (doldpglcnacglcnacman(man)manmanman), encoded by Cre01.g058521.t1.1.
- PP-Dol(-a1)GlcNAc(4-b1)GlcNAc(4-b1)Man[(6-a1)Man](3-a1)Man(2-a1)Man(2-a1)Man + Dolichyl phosphate D-mannose -> PP-Dol(-a1)GlcNAc(4-b1)GlcNAc(4-b1)Man[(6-a1)Man(3-a1)Man](3-a1)Man(2-a1)Man(2-a1)Man + Dolichol phosphate + H+ in the cytosol. dolichyl-phosphate-mannose-glycolipid alpha-mannosyltransferase (doldpglcnacglcnacman(manman)manmanman), no gene assigned.
- PP-Dol(-a1)GlcNAc(4-b1)GlcNAc(4-b1)Man[(6-a1)Man(3-a1)Man](3-a1)Man(2-a1)Man(2-a1)Man + Dolichyl phosphate D-mannose -> PP-Dol(-a1)GlcNAc(4-b1)GlcNAc(4-b1)Man[(6-a1)Man(3-a1)Man(2-a1)Man](3-a1)Man(2-a1)Man(2-a1)Man + Dolichol phosphate + H+ in the cytosol. alpha-1,2-mannosyltransferase (doldpglcnacglcnacman(manmanman)manmanman), no gene assigned.
- PP-Dol(-a1)GlcNAc(4-b1)GlcNAc(4-b1)Man[(6-a1)Man(3-a1)Man(2-a1)Man](3-a1)Man(2-a1)Man(2-a1)Man + Dolichyl phosphate D-mannose -> PP-Dol(-a1)GlcNAc(4-b1)GlcNAc(4-b1)Man[(6-a1)Man[(6-a1)Man](3-a1)Man(2-a1)Man](3-a1)Man(2-a1)Man(2-a1)Man + Dolichol phosphate + H+ in the cytosol. dolichyl-phosphate-mannose-glycolipid alpha-mannosyltransferase (doldpglcnacglcnacman(man(man)manman)manmanman), no gene assigned.
- PP-Dol(-a1)GlcNAc(4-b1)GlcNAc(4-b1)Man[(6-a1)Man[(6-a1)Man](3-a1)Man(2-a1)Man](3-a1)Man(2-a1)Man(2-a1)Man + Dolichyl phosphate D-mannose -> PP-Dol(-a1)GlcNAc(4-b1)GlcNAc(4-b1)Man[(6-a1)Man[(6-a1)Man(2-a1)Man](3-a1)Man(2-a1)Man](3-a1)Man(2-a1)Man(2-a1)Man + Dolichol phosphate + H+ in the cytosol. alpha-1,2-mannosyltransferase (doldpglcnacglcnacman(man(manman)manman)manmanman), no gene assigned.
- PP-Dol(-a1)GlcNAc(4-b1)GlcNAc(4-b1)Man[(6-a1)Man[(6-a1)Man(2-a1)Man](3-a1)Man(2-a1)Man](3-a1)Man(2-a1)Man(2-a1)Man + Dolichyl beta-D-glucosyl phosphate -> PP-Dol(-a1)GlcNAc(4-b1)GlcNAc(4-b1)Man[(6-a1)Man[(6-a1)Man(2-a1)Man](3-a1)Man(2-a1)Man](3-a1)Man(2-a1)Man(2-a1)Man(3-a1)Glc + Dolichol phosphate + H+ in the cytosol. alpha-1,3-glucosyltransferase (doldpglcnacglcnacman(man(manman)manman)manmanmanglc), encoded by Cre16.g690150.t1.2.
- PP-Dol(-a1)GlcNAc(4-b1)GlcNAc(4-b1)Man[(6-a1)Man[(6-a1)Man(2-a1)Man](3-a1)Man(2-a1)Man](3-a1)Man(2-a1)Man(2-a1)Man(3-a1)Glc + Dolichyl beta-D-glucosyl phosphate -> PP-Dol(-a1)GlcNAc(4-b1)GlcNAc(4-b1)Man[(6-a1)Man[(6-a1)Man(2-a1)Man](3-a1)Man(2-a1)Man](3-a1)Man(2-a1)Man(2-a1)Man(3-a1)Glc(3-a1)Glc + Dolichol phosphate + H+ in the cytosol. alpha-1,3-glucosyltransferase (doldpglcnacglcnacman(man(manman)manman)manmanmanglcglc), encoded by Cre09.g414250.t1.1.
- PP-Dol(-a1)GlcNAc(4-b1)GlcNAc(4-b1)Man[(6-a1)Man[(6-a1)Man(2-a1)Man](3-a1)Man(2-a1)Man](3-a1)Man(2-a1)Man(2-a1)Man(3-a1)Glc(3-a1)Glc + Dolichyl beta-D-glucosyl phosphate -> PP-Dol(-a1)GlcNAc(4-b1)GlcNAc(4-b1)Man[(6-a1)Man[(6-a1)Man(2-a1)Man](3-a1)Man(2-a1)Man](3-a1)Man(2-a1)Man(2-a1)Man(3-a1)Glc(3-a1)Glc(2-a1)Glc + Dolichol phosphate + H+ in the cytosol. alpha-1,2-glucosyltransferase (doldpglcnacglcnacman(man(manman)manman)manmanmanglcglcglc), no gene assigned.
- protein-linked asparagine residue (N-glycosylation site) + PP-Dol(-a1)GlcNAc(4-b1)GlcNAc(4-b1)Man[(6-a1)Man[(6-a1)Man(2-a1)Man](3-a1)Man(2-a1)Man](3-a1)Man(2-a1)Man(2-a1)Man(3-a1)Glc(3-a1)Glc(2-a1)Glc -> Asn(-b1)GlcNAc(4-b1)GlcNAc(4-b1)Man[(6-a1)Man[(6-a1)Man(2-a1)Man](3-a1)Man(2-a1)Man](3-a1)Man(2-a1)Man(2-a1)Man(3-a1)Glc(3-a1)Glc(2-a1)Glc + Dolichyl diphosphate + 3 H+ in the cytosol. dolichyl-diphosphooligosaccharide-protein glycotransferase, encoded by (Cre12.g523300.t1.2 and Cre08.g368450.t1.2 and Cre14.g614100.t1.2 and Cre09.g387245.t1.1) or (Cre12.g523300.t1.2 and Cre08.g368450.t2.1 and Cre14.g614100.t1.2 and Cre09.g387245.t1.1) or (Cre12.g523300.t1.2 and Cre08.g368450.t1.2 and Cre14.g614100.t1.2 and Cre07.g330100.t1.2) or (Cre12.g523300.t1.2 and Cre08.g368450.t2.1 and Cre14.g614100.t1.2 and Cre07.g330100.t1.2).
- Asn(-b1)GlcNAc(4-b1)GlcNAc(4-b1)Man[(6-a1)Man[(6-a1)Man(2-a1)Man](3-a1)Man(2-a1)Man](3-a1)Man(2-a1)Man(2-a1)Man(3-a1)Glc(3-a1)Glc(2-a1)Glc + H2O -> Asn(-b1)GlcNAc(4-b1)GlcNAc(4-b1)Man[(6-a1)Man[(6-a1)Man(2-a1)Man](3-a1)Man(2-a1)Man](3-a1)Man(2-a1)Man(2-a1)Man(3-a1)Glc(3-a1)Glc + alpha-D-glucose in the cytosol. mannosyl-oligosaccharide glucosidase (asnglcnacglcnacman(man(manman)manman)manmanmanglcglc) (glc-A), encoded by Cre13.g579734.t1.1.
- Asn(-b1)GlcNAc(4-b1)GlcNAc(4-b1)Man[(6-a1)Man[(6-a1)Man(2-a1)Man](3-a1)Man(2-a1)Man](3-a1)Man(2-a1)Man(2-a1)Man(3-a1)Glc(3-a1)Glc + H2O -> Asn(-b1)GlcNAc(4-b1)GlcNAc(4-b1)Man[(6-a1)Man[(6-a1)Man(2-a1)Man](3-a1)Man(2-a1)Man](3-a1)Man(2-a1)Man(2-a1)Man(3-a1)Glc + alpha-D-glucose in the cytosol. glucan 1,3-alpha-glucosidase (asnglcnacglcnacman(man(manman)manman)manmanmanglc) (glc-A), encoded by Cre03.g190500.t1.2.
- Asn(-b1)GlcNAc(4-b1)GlcNAc(4-b1)Man[(6-a1)Man[(6-a1)Man(2-a1)Man](3-a1)Man(2-a1)Man](3-a1)Man(2-a1)Man(2-a1)Man(3-a1)Glc + H2O -> Asn(-b1)GlcNAc(4-b1)GlcNAc(4-b1)Man[(6-a1)Man[(6-a1)Man(2-a1)Man](3-a1)Man(2-a1)Man](3-a1)Man(2-a1)Man(2-a1)Man + alpha-D-glucose in the cytosol. glucan 1,3-alpha-glucosidase (asnglcnacglcnacman(man(manman)manman)manmanman) (glc-A), encoded by Cre03.g190500.t1.2.
- Asn(-b1)GlcNAc(4-b1)GlcNAc(4-b1)Man[(6-a1)Man[(6-a1)Man(2-a1)Man](3-a1)Man(2-a1)Man](3-a1)Man(2-a1)Man(2-a1)Man + 4 H2O -> Asn(-b1)GlcNAc(4-b1)GlcNAc(4-b1)Man[(6-a1)Man[(6-a1)Man](3-a1)Man](3-a1)Man + 4 D-Mannose in the cytosol. mannosyl-oligosaccharide 1,2-alpha-mannosidase (asnglcnacglcnacman(man(man)man)man), encoded by Cre07.g336600.t1.1 or Cre07.g336600.t2.1 or Cre06.g301600.t1.1.
- Asn(-b1)GlcNAc(4-b1)GlcNAc(4-b1)Man[(6-a1)Man[(6-a1)Man](3-a1)Man](3-a1)Man + 2 H2O -> Asn(-b1)GlcNAc(4-b1)GlcNAc(4-b1)Man[(6-a1)Man](3-a1)Man + 2 D-Mannose in the cytosol. mannosyl-oligosaccharide 1,3-1,6-alpha-mannosidase (asnglcnacglcnacman(man)man), encoded by Cre10.g437950.t1.2.
- Asn(-b1)GlcNAc(4-b1)GlcNAc(4-b1)Man[(6-a1)Man[(6-a1)Man(2-a1)Man](3-a1)Man(2-a1)Man](3-a1)Man(2-a1)Man(2-a1)Man(3-a1)Glc + H2O -> Asn(-b1)GlcNAc(4-b1)GlcNAc(4-b1)Man[(6-a1)Man[(6-a1)Man(2-a1)Man](3-a1)Man(2-a1)Man](3-a1)Man(2-a1)Man(2-a1)Man + beta-D-glucose in the cytosol. glucan 1,3-alpha-glucosidase (asnglcnacglcnacman(man(manman)manman)manmanman) (glc-B), encoded by Cre03.g190500.t1.2.
- Asn(-b1)GlcNAc(4-b1)GlcNAc(4-b1)Man[(6-a1)Man[(6-a1)Man(2-a1)Man](3-a1)Man(2-a1)Man](3-a1)Man(2-a1)Man(2-a1)Man(3-a1)Glc(3-a1)Glc + H2O -> Asn(-b1)GlcNAc(4-b1)GlcNAc(4-b1)Man[(6-a1)Man[(6-a1)Man(2-a1)Man](3-a1)Man(2-a1)Man](3-a1)Man(2-a1)Man(2-a1)Man(3-a1)Glc + beta-D-glucose in the cytosol. glucan 1,3-alpha-glucosidase (asnglcnacglcnacman(man(manman)manman)manmanmanglc) (glc-B), encoded by Cre03.g190500.t1.2.
- Asn(-b1)GlcNAc(4-b1)GlcNAc(4-b1)Man[(6-a1)Man[(6-a1)Man(2-a1)Man](3-a1)Man(2-a1)Man](3-a1)Man(2-a1)Man(2-a1)Man(3-a1)Glc(3-a1)Glc(2-a1)Glc + H2O -> Asn(-b1)GlcNAc(4-b1)GlcNAc(4-b1)Man[(6-a1)Man[(6-a1)Man(2-a1)Man](3-a1)Man(2-a1)Man](3-a1)Man(2-a1)Man(2-a1)Man(3-a1)Glc(3-a1)Glc + beta-D-glucose in the cytosol. mannosyl-oligosaccharide glucosidase (asnglcnacglcnacman(man(manman)manman)manmanmanglcglc) (glc-B), encoded by Cre13.g579734.t1.1.
- Dolichyl diphosphate + H2O -> Dolichol phosphate + H+ + Phosphate in the cytosol. dolichyl-diphosphate phosphohydrolase (EC 3.6.1.43), encoded by Cre06.g295250.t1.1.
- Dolichol phosphate + GDP-D-mannose -> Dolichyl phosphate D-mannose + GDP in the cytosol. dolichyl-phosphate beta-D-mannosyltransferase, encoded by Cre03.g150950.t1.1.
- Dolichol phosphate + 2 H+ + UDP-N-acetyl-D-glucosamine -> PP-Dol(-a1)GlcNAc + UMP in the cytosol. UDP-GlcNAc:dolichyl-phosphate N-acetylglucosaminephosphotransferase, encoded by Cre16.g663100.t1.1.
- PP-Dol(-a1)GlcNAc + UDP-N-acetyl-D-glucosamine -> PP-Dol(-a1)GlcNAc(4-b1)GlcNAc + H+ + UDP in the cytosol. UDP-GlcNAc:dolichyl-pyrophosphoryl-GlcNAc GlcNAc transferase, encoded by Cre13.g585850.t1.2 or Cre16.g669950.t1.2.
- Dolichol phosphate + UDP-glucose -> Dolichyl beta-D-glucosyl phosphate + UDP in the cytosol. dolichyl-phosphate beta-glucosyltransferase (EC 2.4.1.117), encoded by Cre16.g652850.t1.2.

Genes: Cre12.g516550.t1.2, Cre12.g523300.t1.2, Cre08.g368450.t1.2, Cre14.g614100.t1.2, Cre09.g387245.t1.1, Cre08.g368450.t2.1, Cre07.g330100.t1.2, Cre06.g295250.t1.1, Cre16.g690150.t1.2, Cre09.g414250.t1.1, Cre03.g150950.t1.1, Cre01.g058521.t1.1, Cre02.g095147.t1.1, Cre16.g663100.t1.1, Cre13.g585850.t1.2, Cre16.g669950.t1.2, Cre13.g579734.t1.1, Cre03.g190500.t1.2, Cre07.g336600.t1.1, Cre07.g336600.t2.1, Cre06.g301600.t1.1, Cre10.g437950.t1.2, Cre16.g652850.t1.2

Subsystem: N-Glycan biosynthesis